# Cardiolipin Biosynthesis CL(18:2(9Z,12Z)/20:5(5Z,8Z,11Z,14Z,17Z)/20:5(5Z,8Z,11Z,14Z,17Z)/20:4(5Z,8Z,11Z,14Z)) (SMP0296546)

Organism: Mus musculus
Category: Metabolite Pathway / Metabolic

## Description
Cardiolipin (CL) is an important component of the inner mitochondrial membrane where it constitutes about 20% of the total lipid composition. It is essential for the optimal function of numerous enzymes that are involved in mitochondrial energy metabolism (Wikipedia). Cardiolipin biosynthesis occurs mainly in the mitochondria, but there also exists an alternative synthesis route for CDP-diacylglycerol that takes place in the endoplasmic reticulum. This second route may supplement this pathway. All membrane-localized enzymes are coloured dark green in the image. First, dihydroxyacetone phosphate (or glycerone phosphate) from glycolysis is used by the cytosolic enzyme glycerol-3-phosphate dehydrogenase [NAD(+)] to synthesize sn-glycerol 3-phosphate. Second, the mitochondrial outer membrane enzyme glycerol-3-phosphate acyltransferase esterifies an acyl-group to the sn-1 position of sn-glycerol 3-phosphate to form 1-acyl-sn-glycerol 3-phosphate (lysophosphatidic acid or LPA). Third, the enzyme 1-acyl-sn-glycerol-3-phosphate acyltransferase converts LPA into phosphatidic acid (PA or 1,2-diacyl-sn-glycerol 3-phosphate) by esterifying an acyl-group to the sn-2 position of the glycerol backbone. PA is then transferred to the inner mitochondrial membrane to continue cardiolipin synthesis. Fourth, magnesium-dependent phosphatidate cytidylyltransferase catalyzes the conversion of PA into CDP-diacylglycerol. Fifth, CDP-diacylglycerol--glycerol-3-phosphate 3-phosphatidyltransferase synthesizes phosphatidylglycerophosphate (PGP). Sixth, phosphatidylglycerophosphatase and protein-tyrosine phosphatase dephosphorylates PGP to form phosphatidylglycerol (PG). Last, cardiolipin synthase catalyzes the synthesis of cardiolipin by transferring a phosphatidyl group from a second CDP-diacylglycerol to PG. It requires a divalent metal cation cofactor.

## Reactions among these elements
1. Dihydroxyacetone phosphate + NADH => Glycerol 3-phosphate + NAD; enzyme: Glycerol-3-phosphate dehydrogenase [NAD(+)], cytoplasmic (Gpd1)
2. CDP-DG(18:2(9Z,12Z)/20:5(5Z,8Z,11Z,14Z,17Z)) + Glycerol 3-phosphate => PGP(18:2(9Z,12Z)/20:5(5Z,8Z,11Z,14Z,17Z)) + Cytidine monophosphate; enzyme: CDP-diacylglycerol--glycerol-3-phosphate 3-phosphatidyltransferase, mitochondrial
3. Linoleoyl-CoA + Glycerol 3-phosphate => Coenzyme A + LysoPA(18:2(9Z,12Z)/0:0); enzyme: Glycerol-3-phosphate acyltransferase (Gpam), glycerol-3-phosphate acyltransferase
4. LysoPA(18:2(9Z,12Z)/0:0) + Eicosapentaenoyl-CoA => Coenzyme A + PA(18:2(9Z,12Z)/20:5(5Z,8Z,11Z,14Z,17Z)); enzyme: 1-Acyl-sn-glycerol-3-phosphate acyltransferase epsilon

## Proteins
Glycerol-3-phosphate dehydrogenase [NAD(+)], cytoplasmic (Gpd1, P13707); Glycerol-3-phosphate dehydrogenase [NAD(+)], cytoplasmic (Gpd1, Q5DTS5); 1-Acyl-sn-glycerol-3-phosphate acyltransferase epsilon (Agpat5, Q9D1E8); 1-acyl-sn-glycerol-3-phosphate acyltransferase epsilon (Agpat5, Q8CGN6); Phosphatidate cytidylyltransferase 2 (Cds2, Q99L43); Phosphatidate cytidylyltransferase 2 (Cds2, Q6NSU1); CDP-diacylglycerol--glycerol-3-phosphate 3-phosphatidyltransferase, mitochondrial (Pgs1, Q8BHF7); CDP-diacylglycerol--glycerol-3-phosphate 3-phosphatidyltransferase, mitochondrial (Pgs1, Q8R4R7); Phosphatidylglycerophosphatase and protein-tyrosine phosphatase 1 (Ptpmt1, Q66GT5); Phosphatidylglycerophosphatase and protein-tyrosine phosphatase 1 (Ptpmt1, Q9D622); Glycerol-3-phosphate acyltransferase; Cardiolipin synthase

## Genes in the diagram
Gpam, Crls1

## Metabolites
CDP-DG(18:2(9Z,12Z)/20:5(5Z,8Z,11Z,14Z,17Z)); Coenzyme A; Cytidine monophosphate; Cytidine triphosphate; Dihydroxyacetone phosphate; Eicosapentaenoyl-CoA; Glycerol 3-phosphate; Hydrogen Ion; Linoleoyl-CoA; LysoPA(18:2(9Z,12Z)/0:0); NAD; NADH; PA(18:2(9Z,12Z)/20:5(5Z,8Z,11Z,14Z,17Z)); PG(16:0/16:0); PGP(18:2(9Z,12Z)/20:5(5Z,8Z,11Z,14Z,17Z)); Phosphate; Pyrophosphate; Water

## References
PMID 3027100, PMID 3755721, PMID 3015943, PMID 1721057, PMID 16682971, PMID 16141072